Phenylpropanoid biosynthesis in Bifidobacterium animalis subsp. lactis CNCM I-2494
Subsystem of Path2Models BMID000000141858, a genome-scale metabolic model of Bifidobacterium animalis subsp. lactis CNCM I-2494. It holds 1 reaction and 2 genes.
The model assigns no subsystems; reactions are grouped by the KEGG pathway of their KEGG reaction, so a group may be only a fragment of its pathway. Arrows are two-way because the pipeline did not curate directions.

- H2O + cis-beta-D-glucosyl-2-hydroxycinnamate <-> cis-2-coumarate + D-glucopyranose in the intracellular. beta-D-Glucosyl-2-coumarinate glucohydrolase (EC 3.2.1.21), encoded by BALAC2494_01073 or BALAC2494_01188. KEGG R04998.

Genes: BALAC2494_01073, BALAC2494_01188